peptidoglycan recycling I in an organism or community that the file does not name
Subsystem of output_orthofinder_from_LF82 (PaulineGHG/aucomana), a genome-scale metabolic model of an organism or community that the file does not name. It holds 7 reactions and 7 genes.

reaction | equation | compartment | EC | gene rule | PMID
Beta-hexosaminidase | N-acetyl-β-D-glucosamine-1,6-anhydro-N-acetyl-β-D-muramate + H2O -> N-acetyl-β-D-glucosamine + 1,6-anhydro-N-acetyl-β-muramate | cytosol | - | UTI89_C1235 | -
Anhydro-N-acetylmuramic acid kinase | 1,6-anhydro-N-acetyl-β-muramate + ATP + H2O -> H+ + N-acetyl-D-muramate 6-phosphate + ADP | cytosol | - | UTI89_C1831 | -
N-acetylmuramic acid 6-phosphate etherase | N-acetyl-D-muramate 6-phosphate + H2O <-> N-acetyl-D-glucosamine 6-phosphate + (R)-lactate | cytosol | - | UTI89_C2760 | -
N-acetylglucosamine-6-phosphate deacetylase | N-acetyl-D-glucosamine 6-phosphate + H2O -> D-glucosamine 6-phosphate + acetate | cytosol | - | UTI89_C0671 | -
Phosphoglucosamine mutase | D-glucosamine 6-phosphate <-> α-D-glucosamine 1-phosphate | cytosol | - | UTI89_C3608 | -
Muramoyltetrapeptide carboxypeptidase | L-alanyl-γ-D-glutamyl-meso-2,6-diaminopimeloyl-D-alanine + H2O -> L-alanyl-γ-D-glutamyl-meso-diaminopimelate + D-alanine | cytosol | - | UTI89_C1378 | -
UDP-N-acetylglucosamine 1-carboxyvinyltransferase | UDP-N-acetyl-α-D-glucosamine + phosphoenolpyruvate -> UDP-N-acetyl-α-D-glucosamine-enolpyruvate + phosphate | cytosol | - | UTI89_C3623 | -

Genes: UTI89_C3608, UTI89_C0671, UTI89_C1831, UTI89_C2760, UTI89_C1235, UTI89_C1378, UTI89_C3623